One subsystem of iLF517_blood.smbl (St659/SodalisFBAEvolution), a genome-scale metabolic model of an organism or community that the file does not name: 21 reactions.
The model file names no subsystems; reactions are grouped by the subsystem or pathway that their identifiers have in BiGG, VMH, KEGG or MetaCyc, so a group may be only a fragment of its pathway.

reaction | equation | compartment | EC | gene rule | PMID
Adenylosuccinate lyase | (S)-2-[5-Amino-1-(5-phospho-D-ribosyl)imidazole-4-carboxamido]succinate => 5-Amino-1-(5-Phospho-D-ribosyl)imidazole-4-carboxamide + Fumarate | cytosol | 4.3.2.2 | - | -
Phosphoribosylaminoimidazolecarboxamide formyltransferase | 10-Formyltetrahydrofolate + 5-Amino-1-(5-Phospho-D-ribosyl)imidazole-4-carboxamide <=> 5-Formamido-1-(5-phospho-D-ribosyl)imidazole-4-carboxamide + 5,6,7,8-Tetrahydrofolate | cytosol | 2.1.2.3 | - | -
IMP cyclohydrolase | H2O + IMP C10H11N4O8P <=> 5-Formamido-1-(5-phospho-D-ribosyl)imidazole-4-carboxamide | cytosol | 2.1.2.3, 3.5.4.10 | - | -
Adenylosuccinate synthase | L-Aspartate + GTP C10H12N5O14P3 + IMP C10H11N4O8P => N6-(1,2-Dicarboxyethyl)-AMP + GDP C10H12N5O11P2 + 2 H+ + Phosphate | cytosol | 6.3.4.4 | - | -
Adenylsuccinate lyase | N6-(1,2-Dicarboxyethyl)-AMP => AMP C10H12N5O7P + Fumarate | cytosol | 4.3.2.2 | - | -
Aspartate carbamoyltransferase | L-Aspartate + Carbamoyl phosphate => N-Carbamoyl-L-aspartate + H+ + Phosphate | cytosol | 2.1.3.2 | - | -
Dihydroorotase | (S)-Dihydroorotate + H2O <=> N-Carbamoyl-L-aspartate + H+ | cytosol | 3.5.2.3 | - | -
CTP synthase (glutamine) | ATP C10H12N5O13P3 + L-Glutamine + H2O + UTP C9H11N2O15P3 => ADP C10H12N5O10P2 + CTP C9H12N3O14P3 + L-Glutamate + 2 H+ + Phosphate | cytosol | 6.3.4.2 | - | -
Dihydoorotic acid dehydrogenase (quinone8) | (S)-Dihydroorotate + Ubiquinone-8 => Orotate C5H3N2O4 + Ubiquinol-8 | cytosol | - | - | -
Orotate phosphoribosyltransferase | Orotidine 5'-phosphate + Diphosphate <=> Orotate C5H3N2O4 + 5-Phospho-alpha-D-ribose 1-diphosphate | cytosol | 2.4.2.10 | - | -
Glutamine phosphoribosyldiphosphate amidotransferase | L-Glutamine + H2O + 5-Phospho-alpha-D-ribose 1-diphosphate => L-Glutamate + Diphosphate + 5-Phospho-beta-D-ribosylamine | cytosol | 2.4.2.14 | - | -
Phosphoribosylglycinamide synthase | ATP C10H12N5O13P3 + Glycine + 5-Phospho-beta-D-ribosylamine <=> ADP C10H12N5O10P2 + N1-(5-Phospho-D-ribosyl)glycinamide + H+ + Phosphate | cytosol | 6.3.4.13 | - | -
GAR transformylase-T | ATP C10H12N5O13P3 + Formate + N1-(5-Phospho-D-ribosyl)glycinamide => ADP C10H12N5O10P2 + N2-Formyl-N1-(5-phospho-D-ribosyl)glycinamide + H+ + Phosphate | cytosol | 2.1.2, 2.1.2.- | - | -
Phosphoribosylformylglycinamidine synthase | ATP C10H12N5O13P3 + N2-Formyl-N1-(5-phospho-D-ribosyl)glycinamide + L-Glutamine + H2O => ADP C10H12N5O10P2 + 2-(Formamido)-N1-(5-phospho-D-ribosyl)acetamidine + L-Glutamate + H+ + Phosphate | cytosol | 6.3.5.3 | - | -
Phosphoribosylaminoimidazole synthase | ATP C10H12N5O13P3 + 2-(Formamido)-N1-(5-phospho-D-ribosyl)acetamidine => ADP C10H12N5O10P2 + 5-amino-1-(5-phospho-D-ribosyl)imidazole + 2 H+ + Phosphate | cytosol | 6.3.3.1 | - | -
Phosphoribosylaminoimidazole carboxylase | 5-amino-1-(5-phospho-D-ribosyl)imidazole + ATP C10H12N5O13P3 + Bicarbonate => 5-phosphoribosyl-5-carboxyaminoimidazole + ADP C10H12N5O10P2 + H+ + Phosphate | cytosol | 6.3.4.18 | - | -
Phosphoribosylaminoimidazole carboxylase (mutase rxn) | 5-phosphoribosyl-5-carboxyaminoimidazole => 5-amino-1-(5-phospho-D-ribosyl)imidazole-4-carboxylate | cytosol | 5.4.99.18 | - | -
Dihydroorotic acid (menaquinone-8) | (S)-Dihydroorotate + Menaquinone 8 => Menaquinol 8 + Orotate C5H3N2O4 | cytosol | - | - | -
IMP dehydrogenase | H2O + IMP C10H11N4O8P + NAD+ => H+ + NADH + Xanthosine 5'-phosphate | cytosol | 1.1.1.205 | - | -
GMP synthase | ATP C10H12N5O13P3 + L-Glutamine + H2O + Xanthosine 5'-phosphate => AMP C10H12N5O7P + L-Glutamate + GMP C10H12N5O8P + 2 H+ + Diphosphate | cytosol | 6.3.5.2 | - | -
Orotidine-5'-phosphate decarboxylase | H+ + Orotidine 5'-phosphate => CO2 + UMP C9H11N2O9P | cytosol | 4.1.1.23 | - | -

Subsystem: Purine and Pyrimidine Biosynthesis